# Biotin metabolism - Brevibacillus sp. HD3.3A
KEGG pathway breh00780
Organism: Brevibacillus sp. HD3.3A (Prokaryotes > Bacteria > Bacilli > Brevibacillus)
Genes are placed on KEGG's reference pathway by orthology. The organism may not use every step.
Only part of this genome's gene assignments is listed here.
Class: Metabolism > Metabolism of cofactors and vitamins

## Pimeloyl-ACP biosynthesis, BioC-BioH pathway, malonyl-ACP => pimeloyl-ACP (module M00572, complete in this genome)
(1) Malonyl-[acyl-carrier protein] => Malonyl-[acp] methyl ester. S-Adenosyl-L-methionine + Malonyl-[acyl-carrier protein] <=> S-Adenosyl-L-homocysteine + Malonyl-[acp] methyl ester (R09543, EC 2.1.1.197). Catalysed by malonyl-CoA O-methyltransferase: bioC (HP435_26510).
(2) Malonyl-[acp] methyl ester => 3-Ketoglutaryl-[acp] methyl ester. Malonyl-[acp] methyl ester + Malonyl-[acyl-carrier protein] <=> 3-Ketoglutaryl-[acp] methyl ester + CO2 + Acyl-carrier protein (R10115, EC 2.3.1.179). Catalysed by 3-oxoacyl-[acyl-carrier-protein] synthase II: fabF (HP435_17170), fabF (HP435_21065).
(3) 3-Ketoglutaryl-[acp] methyl ester => 3-Hydroxyglutaryl-[acp] methyl ester. Reaction R10116.
(4) 3-Hydroxyglutaryl-[acp] methyl ester => Enoylglutaryl-[acp] methyl ester. 3-Hydroxyglutaryl-[acp] methyl ester <=> Enoylglutaryl-[acp] methyl ester + H2O (R10117, EC 4.2.1.59). Catalysed by 3-hydroxyacyl-[acyl-carrier-protein] dehydratase: fabZ (HP435_26335).
(5) Enoylglutaryl-[acp] methyl ester => Glutaryl-[acp] methyl ester. Enoylglutaryl-[acp] methyl ester + NADPH + H+ <=> Glutaryl-[acp] methyl ester + NADP+ (R10118, EC 1.3.1.10). Catalysed by enoyl-[acyl-carrier protein] reductase I: fabI (HP435_19290).
(6) Glutaryl-[acp] methyl ester => 3-Ketopimeloyl-[acp] methyl ester. Glutaryl-[acp] methyl ester + Malonyl-[acyl-carrier protein] <=> 3-Ketopimeloyl-[acp] methyl ester + CO2 + Acyl-carrier protein (R10119, EC 2.3.1.179). Catalysed by 3-oxoacyl-[acyl-carrier-protein] synthase II: fabF.
(7) 3-Ketopimeloyl-[acp] methyl ester => 3-Hydroxypimeloyl-[acp] methyl ester. Reaction R10120.
(8) 3-Hydroxypimeloyl-[acp] methyl ester => Enoylpimeloyl-[acp] methyl ester. 3-Hydroxypimeloyl-[acp] methyl ester <=> Enoylpimeloyl-[acp] methyl ester + H2O (R10121, EC 4.2.1.59). Catalysed by 3-hydroxyacyl-[acyl-carrier-protein] dehydratase: fabZ.
(9) Enoylpimeloyl-[acp] methyl ester => Pimeloyl-[acyl-carrier protein] methyl ester. Enoylpimeloyl-[acp] methyl ester + NADPH + H+ <=> Pimeloyl-[acyl-carrier protein] methyl ester + NADP+ (R10122, EC 1.3.1.10). Catalysed by enoyl-[acyl-carrier protein] reductase I: fabI.
(10) Pimeloyl-[acyl-carrier protein] methyl ester => Pimeloyl-[acyl-carrier protein]. Reaction R09725.

## Biotin biosynthesis, pimeloyl-ACP/CoA => biotin (module M00123, complete in this genome)
(1) Pimeloyl-[acyl-carrier protein] => 8-Amino-7-oxononanoate. Pimeloyl-[acyl-carrier protein] + L-Alanine <=> 8-Amino-7-oxononanoate + Acyl-carrier protein + CO2 (R10124, EC 2.3.1.47). Catalysed by 8-amino-7-oxononanoate synthase: bioF (HP435_26520).
(2) New starting compound: Pimeloyl-CoA => 8-Amino-7-oxononanoate. Pimeloyl-CoA + L-Alanine <=> 8-Amino-7-oxononanoate + CoA + CO2 (R03210, EC 2.3.1.47). Catalysed by 8-amino-7-oxononanoate synthase: bioF.
(3) 8-Amino-7-oxononanoate => 7,8-Diaminononanoate. S-Adenosyl-L-methionine + 8-Amino-7-oxononanoate <=> S-Adenosyl-4-methylthio-2-oxobutanoate + 7,8-Diaminononanoate (R03231, EC 2.6.1.62). Catalysed by adenosylmethionine---8-amino-7-oxononanoate aminotransferase: bioA (HP435_26535).
(4) 7,8-Diaminononanoate => Dethiobiotin. ATP + 7,8-Diaminononanoate + CO2 <=> ADP + Orthophosphate + Dethiobiotin (R03182, EC 6.3.3.3). Catalysed by dethiobiotin synthetase: bioD (HP435_26530).
(5) Dethiobiotin => Biotin. Dethiobiotin + Sulfur donor + 2 S-Adenosyl-L-methionine + 2 e- + 2 H+ <=> Biotin + 2 L-Methionine + 2 5'-Deoxyadenosine (R01078, EC 2.8.1.6). Catalysed by biotin synthase: bioB (HP435_26525).

## Further reactions
* 8-Amino-7-(carboxyamino)nonanoate => Dethiobiotin. 8-Amino-7-(carboxyamino)nonanoate + ATP <=> Dethiobiotin + ADP + Orthophosphate (R12934, EC 6.3.3.3). Catalysed by dethiobiotin synthetase: bioD.

## Modules complete in this genome
* Biotin biosynthesis, pimeloyl-ACP/CoA => biotin (M00123)
* Pimeloyl-ACP biosynthesis, BioC-BioH pathway, malonyl-ACP => pimeloyl-ACP (M00572)
